One subsystem of AGORA2 Staphylococcus aureus subsp aureus C427, a genome-scale metabolic model of Staphylococcus aureus subsp aureus C427, version 2.01: 9 reactions and 9 genes.

1. tRNA uracil 4-sulfurtransferase
   Adenylyl-[ThiS protein] + S-sulfanylcysteine-[IscS protein] + NADPH ⇌ AMP + HS-[IscS protein] + NADP+ + Thiocarboxy-[ThiS protein]  (cytosol)
   Genes: 585151.3.927_21.peg

2. thiazole phosphate synthesis
   ATP + L-cysteine + 1-deoxy-D-xylulose 5-phosphate + L-tyrosine → 4-Hydroxy-benzyl alcohol + 4-Methyl-5-(2-phosphoethyl)-thiazole + L-alanine + AMP + CO2 + H2O + H+ + Diphosphate  (cytosol)
   Genes: unknown gene and SASG_RS10485 and unknown genes

3. thiamine-phosphate diphosphorylase, EC 2.5.1.3
   2-Methyl-4-amino-5-hydroxymethylpyrimidine diphosphate + 4-Methyl-5-(2-phosphoethyl)-thiazole + H+ → Diphosphate + Thiamin monophosphate  (cytosol)
   Genes: SASG_RS13310

4. Thiamine-phosphate diphosphorylase
   2-Methyl-4-amino-5-hydroxymethylpyrimidine diphosphate + 4-Methyl-5-[2-(phosphonooxy)ethyl]-1,3-thiazole-2-carboxylate + 2 H+ ⇌ CO2 + Diphosphate + Thiamin monophosphate  (cytosol)
   Genes: 585151.3.1801_5.peg

5. Thiamin Pyrophosphokinase (Ec 2.7.6.2)
   ATP + Thiamin → AMP + H+ + Thiamine diphosphate  (cytosol)
   Genes: SASG_RS08195

6. thiaminase, EC 3.5.99.2
   H2O + Thiamin → 4-Amino-5-hydroxymethyl-2-methylpyrimidine + 4-Methyl-5-(2-hydroxyethyl)-thiazole + H+  (cytosol)
   Genes: SASG_RS13325

7. hydroxymethylpyrimidine kinase (ATP), EC 2.7.1.49
   4-Amino-5-hydroxymethyl-2-methylpyrimidine + ATP → 4-Amino-2-methyl-5-phosphomethylpyrimidine + ADP + H+  (cytosol)
   Genes: SASG_RS13320

8. phosphomethylpyrimidine kinase, EC 2.7.4.7
   4-Amino-2-methyl-5-phosphomethylpyrimidine + ATP → 2-Methyl-4-amino-5-hydroxymethylpyrimidine diphosphate + ADP  (cytosol)
   Genes: 585151.3.1803_18.peg

9. hydroxyethylthiazole kinase, EC 2.7.1.50
   4-Methyl-5-(2-hydroxyethyl)-thiazole + ATP → 4-Methyl-5-(2-phosphoethyl)-thiazole + ADP + H+  (cytosol)
   Genes: SASG_RS13315

Genes: SASG_RS13315, SASG_RS13320, 585151.3.1803_18.peg, 585151.3.927_21.peg, SASG_RS10485, SASG_RS08195, SASG_RS13325, SASG_RS13310, 585151.3.1801_5.peg

Subsystem: Thiamine metabolism